Biosynthesis of unsaturated fatty acids - Amycolatopsis sp. AA4
KEGG pathway amyc01040
Organism: Amycolatopsis sp. AA4 (Prokaryotes > Bacteria > Actinomycetota > Amycolatopsis)
Derived from the reference map by orthology, which does not show that the pathway is active here.
Class: Metabolism > Lipid metabolism

Reactions:
  (6Z,9Z,12Z,15Z,18Z,21Z)-Tetracosahexaenoyl-CoA => (2E,6Z,9Z,12Z,15Z,18Z,21Z)-Tetracosaheptaenoyl-CoA. (6Z,9Z,12Z,15Z,18Z,21Z)-Tetracosahexaenoyl-CoA + Oxygen <=> (2E,6Z,9Z,12Z,15Z,18Z,21Z)-Tetracosaheptaenoyl-CoA + Hydrogen peroxide (R07934, EC 1.3.3.6). Catalysed by acyl-CoA oxidase: CU254_32935.
  (6Z,9Z,12Z,15Z,18Z)-Tetracosapentaenoyl-CoA => (2E,6Z,9Z,12Z,15Z,18Z)-Tetracosahexaenoyl-CoA. (6Z,9Z,12Z,15Z,18Z)-Tetracosapentaenoyl-CoA + Oxygen <=> (2E,6Z,9Z,12Z,15Z,18Z)-Tetracosahexaenoyl-CoA + Hydrogen peroxide (R07950, EC 1.3.3.6). Catalysed by acyl-CoA oxidase: CU254_32935.
  Palmitoyl-CoA => Hexadecanoic acid. Palmitoyl-CoA + H2O <=> CoA + Hexadecanoic acid (R01274, EC 3.1.2.2, 3.1.2.20, 3.1.2.-). Catalysed by acyl-CoA thioesterase I: CU254_13430; acyl-CoA thioesterase II: CU254_35850, CU254_10165.
  Stearoyl-CoA => Oleoyl-CoA. Stearoyl-CoA + 2 Ferrocytochrome b5 + Oxygen + 2 H+ <=> Oleoyl-CoA + 2 Ferricytochrome b5 + 2 H2O (R02222, EC 1.14.19.1). Catalysed by stearoyl-CoA desaturase (Delta-9 desaturase): CU254_33785, CU254_27590, CU254_11775.
  Links Stearoyl-CoA and Oleoyl-CoA. Stearoyl-CoA + NADPH + H+ + Oxygen <=> Oleoyl-CoA + NADP+ + 2 H2O (R12048, EC 1.14.19.-). Catalysed by NADPH-dependent stearoyl-CoA 9-desaturase: CU254_08495; stearoyl-CoA 9-desaturase NADPH oxidoreductase: CU254_08500.
  Palmitoyl-CoA => Palmitoleoyl-CoA. Palmitoyl-CoA + 2 Ferrocytochrome b5 + Oxygen + 2 H+ <=> Palmitoleoyl-CoA + 2 Ferricytochrome b5 + 2 H2O (R12173, EC 1.14.19.1). Catalysed by stearoyl-CoA desaturase (Delta-9 desaturase): CU254_33785, CU254_27590, CU254_11775.
